Path2Models BMID000000141192: Benzoxazinoid biosynthesis
Organism: Lactobacillus casei (strain Zhang)
1 reaction and 1 gene.
The model assigns no subsystems; reactions are grouped by the KEGG pathway of their KEGG reaction, so a group may be only a fragment of its pathway. Arrows are two-way because the pipeline did not curate directions.

1. (1S,2R)-1-C-(indol-3-yl)glycerol 3-phosphate D-glyceraldehyde-3-phosphate-lyase (MNXR5141_i), EC 4.1.2.8, 4.2.1.20
   indole + D-glyceraldehyde 3-phosphate <=> (1S,2R)-1-C-(indol-3-yl)glycerol 3-phosphate(2-)  (intracellular)
   Genes: LCAZH_0084